A KEGG organism pathway
Organism: Ureaplasma parvum serovar 3 ATCC 27815 (Prokaryotes > Bacteria > Mycoplasmatota > Ureaplasma)
Genes are placed on KEGG's reference pathway by orthology. The organism may not use every step.

Reactions
* L-Glutamate <=> L-Glutamyl-tRNA(Glu). tRNA(Glu) + L-Glutamate + ATP <=> L-Glutamyl-tRNA(Glu) + Diphosphate + AMP (R05578, EC 6.1.1.17, 6.1.1.24). Catalysed by glutamyl-tRNA synthetase: gltX (UPA3_0639).
* 2-Phosphoglycolate <=> Glycolate. 2-Phosphoglycolate + H2O <=> Glycolate + Orthophosphate (R01334, EC 3.1.3.18). Catalysed by phosphoglycolate phosphatase: UPA3_0120.
* 5-Amino-6-(5'-phospho-D-ribitylamino)uracil <=> 5-Amino-6-(1-D-ribitylamino)uracil. 5-Amino-6-(5'-phospho-D-ribitylamino)uracil + H2O <=> 5-Amino-6-(1-D-ribitylamino)uracil + Orthophosphate (R07280, EC 3.1.3.104). Catalysed by 5-amino-6-(5-phospho-D-ribitylamino)uracil phosphatase: UPA3_0181.
* Riboflavin <=> FMN. ATP + Riboflavin <=> ADP + FMN (R00549, EC 2.7.1.26). Catalysed by riboflavin kinase / FMN adenylyltransferase: UPA3_0371.
* FMN <=> FAD. ATP + FMN <=> Diphosphate + FAD (R00161, EC 2.7.7.2). Catalysed by riboflavin kinase / FMN adenylyltransferase: UPA3_0371.
* D-Mannose 6-phosphate <=> D-Mannose 1-phosphate (R01818, EC 5.4.2.8). Catalysed by phosphomannomutase: UPA3_0567.
* 4-(Cytidine 5'-diphospho)-2-C-methyl-D-erythritol <=> 2-Phospho-4-(cytidine 5'-diphospho)-2-C-methyl-D-erythritol. 4-(Cytidine 5'-diphospho)-2-C-methyl-D-erythritol + ATP <=> 2-Phospho-4-(cytidine 5'-diphospho)-2-C-methyl-D-erythritol + ADP (R05634, EC 2.7.1.148). Catalysed by 4-diphosphocytidyl-2-C-methyl-D-erythritol kinase: UPA3_0640.
* Anthraniloyl-CoA <=> 2-Methylquinolin-4-ol. Anthraniloyl-CoA + 2 Malonyl-CoA <=> 2-Methylquinolin-4-ol + 3 CO2 + 3 CoA (R12049, EC 2.3.1.-). Catalysed by acyl carrier protein: acpP (UPA3_0535).
* L-Methionine <=> S-Adenosyl-L-methionine. Orthophosphate + Diphosphate + S-Adenosyl-L-methionine <=> ATP + L-Methionine + H2O (R00177, EC 2.5.1.6). Catalysed by S-adenosylmethionine synthetase: metK (UPA3_0429).
* Pyruvate <=> Phosphoenolpyruvate. ATP + Pyruvate <=> ADP + Phosphoenolpyruvate (R00200, EC 2.7.1.40). Catalysed by pyruvate kinase: pyk (UPA3_0193).
* 3-Phospho-D-glycerate <=> 3-Phospho-D-glyceroyl phosphate. ATP + 3-Phospho-D-glycerate <=> ADP + 3-Phospho-D-glyceroyl phosphate (R01512, EC 2.7.2.3). Catalysed by phosphoglycerate kinase: pgk (UPA3_0289).
* 2-Phospho-D-glycerate <=> Phosphoenolpyruvate. 2-Phospho-D-glycerate <=> Phosphoenolpyruvate + H2O (R00658, EC 4.2.1.11). Catalysed by enolase 1/2/3: eno (UPA3_0191).
* 2-Phospho-D-glycerate <=> 3-Phospho-D-glycerate (R01518, EC 5.4.2.12). Catalysed by 2,3-bisphosphoglycerate-independent phosphoglycerate mutase: gpmI (UPA3_0189).
* Links Triacylglycerol and 1,2-Diacyl-sn-glycerol. Triacylglycerol + H2O <=> 1,2-Diacyl-sn-glycerol + Fatty acid (R02250, EC 3.1.1.3). Catalysed by triacylglycerol lipase: UPA3_0021.
* Phosphatidate <=> CDP-diacylglycerol. CTP + Phosphatidate <=> Diphosphate + CDP-diacylglycerol (R01799, EC 2.7.7.41). Catalysed by phosphatidate cytidylyltransferase: cdsA (UPA3_0541).
* Phosphatidate <=> 1-Acyl-sn-glycerol 3-phosphate. Phosphatidate + CoA <=> 1-Acyl-sn-glycerol 3-phosphate + Acyl-CoA (R02241, EC 2.3.1.51). Catalysed by 1-acyl-sn-glycerol-3-phosphate acyltransferase: UPA3_0360.
* sn-Glycerol 3-phosphate <=> Glycerone phosphate. sn-Glycerol 3-phosphate + NAD+ <=> Glycerone phosphate + NADH + H+ (R00842, EC 1.1.1.94). Catalysed by glycerol-3-phosphate dehydrogenase (NAD(P)+): UPA3_0398.
* sn-Glycerol 3-phosphate <=> Glycerone phosphate. sn-Glycerol 3-phosphate + NADP+ <=> Glycerone phosphate + NADPH + H+ (R00844, EC 1.1.1.94). Catalysed by glycerol-3-phosphate dehydrogenase (NAD(P)+): UPA3_0398.
* sn-Glycerol 3-phosphate <=> 1-Acyl-sn-glycerol 3-phosphate. Acyl phosphate + sn-Glycerol 3-phosphate <=> 1-Acyl-sn-glycerol 3-phosphate + Orthophosphate (R12241, EC 2.3.1.275). Catalysed by acyl phosphate:glycerol-3-phosphate acyltransferase: UPA3_0421.
* D-Ribulose 5-phosphate <=> D-Xylulose 5-phosphate (R01529, EC 5.1.3.1). Catalysed by ribulose-phosphate 3-epimerase: UPA3_0475.
* D-Fructose 6-phosphate <=> D-Fructose 1,6-bisphosphate. ATP + D-Fructose 6-phosphate <=> ADP + D-Fructose 1,6-bisphosphate (R00756, EC 2.7.1.11). Catalysed by 6-phosphofructokinase 1: UPA3_0192.
* D-Fructose 1,6-bisphosphate <=> Glycerone phosphate + D-Glyceraldehyde 3-phosphate (R01068, EC 4.1.2.13). Catalysed by fructose-bisphosphate aldolase, class II: fba (UPA3_0636).
* D-Glyceraldehyde 3-phosphate <=> Glycerone phosphate (R01015, EC 5.3.1.1). Catalysed by triosephosphate isomerase (TIM): tpiA (UPA3_0188).
* D-Glyceraldehyde 3-phosphate + D-Fructose 6-phosphate <=> D-Erythrose 4-phosphate + D-Xylulose 5-phosphate. D-Fructose 6-phosphate + D-Glyceraldehyde 3-phosphate <=> D-Erythrose 4-phosphate + D-Xylulose 5-phosphate (R01067, EC 2.2.1.1). Catalysed by transketolase: tkt (UPA3_0625).
* D-Glyceraldehyde 3-phosphate + Sedoheptulose 7-phosphate <=> D-Xylulose 5-phosphate + D-Ribose 5-phosphate. Sedoheptulose 7-phosphate + D-Glyceraldehyde 3-phosphate <=> D-Ribose 5-phosphate + D-Xylulose 5-phosphate (R01641, EC 2.2.1.1). Catalysed by transketolase: tkt.
* D-Ribose 5-phosphate <=> 5-Phospho-alpha-D-ribose 1-diphosphate. ATP + D-Ribose 5-phosphate <=> AMP + 5-Phospho-alpha-D-ribose 1-diphosphate (R01049, EC 2.7.6.1). Catalysed by ribose-phosphate pyrophosphokinase: prs (UPA3_0199).
* D-Ribose 5-phosphate <=> D-Ribulose 5-phosphate (R01056, EC 5.3.1.6). Catalysed by ribose 5-phosphate isomerase B: UPA3_0006.
* Aminofructose 6-phosphate <=> Iminoerythrose 4-phosphate. Aminofructose 6-phosphate + D-Ribose 5-phosphate <=> Iminoerythrose 4-phosphate + Sedoheptulose 7-phosphate (R06590, EC 2.2.1.1). Catalysed by transketolase: tkt.
* AMP <=> ADP. ATP + AMP <=> 2 ADP (R00127, EC 2.7.4.3). Catalysed by adenylate kinase: adk (UPA3_0259).
* Xanthosine 5'-phosphate <=> Xanthine. Xanthosine 5'-phosphate + Diphosphate <=> Xanthine + 5-Phospho-alpha-D-ribose 1-diphosphate (R02142, EC 2.4.2.8). Catalysed by hypoxanthine phosphoribosyltransferase: hpt (UPA3_0107).
* Xanthosine 5'-phosphate <=> Xanthosine. Xanthosine 5'-phosphate + H2O <=> Xanthosine + Orthophosphate (R02719, EC 3.1.3.5). Catalysed by 2',3'-cyclic-nucleotide 2'-phosphodiesterase / 3'-nucleotidase / 5'-nucleotidase: UPA3_0054.
* Xanthosine <=> Xanthine. Xanthosine + Orthophosphate <=> Xanthine + alpha-D-Ribose 1-phosphate (R02297, EC 2.4.2.1). Catalysed by purine-nucleoside phosphorylase: deoD (UPA3_0291).
* L-Asparagine <=> L-Aspartate. ATP + L-Aspartate + Ammonia <=> AMP + Diphosphate + L-Asparagine (R00483, EC 6.3.1.1). Catalysed by aspartate--ammonia ligase: asnA (UPA3_0379).
* Apo-[acyl-carrier protein] <=> Acyl-carrier protein. CoA + Apo-[acyl-carrier protein] <=> Adenosine 3',5'-bisphosphate + Acyl-carrier protein (R01625, EC 2.7.8.7). Catalysed by holo-[acyl-carrier protein] synthase: acpS (UPA3_0409).

Other genes on the map
* plsX (UPA3_0212): fatty acid/phospholipid synthesis protein PlsX [K03621; EC 2.3.1.274]

This pathway is Biosynthesis of secondary metabolites - Ureaplasma parvum serovar 3 ATCC 27815.
KEGG pathway upa01110
Class: Pathway map
